Pathway: Nitrogen cycle - Escherichia coli ATCC 8739
KEGG pathway ecl01310
Organism: Escherichia coli ATCC 8739 (Prokaryotes > Bacteria > Enterobacteria > Escherichia)
Genes are placed on KEGG's reference pathway by orthology. The organism may not use every step.
Class: Pathway map

This map is essentially the same as map00910 Nitrogen metabolism, but an emphasis here is how chemical compounds are transformed as a biogeochemical cycle and how different microorganisms are involved in specific transformation processes represented by KEGG module M numbers. They include: nitrogen fixation of converting atmospheric nitrogen to ammonia by diazotrophs, such as Rhizobium and Klebsiella, nitrification or oxidation of ammonia to nitrite and nitrate by denitrifying bacteria, such as Nitrosospira, denitrification or reduction of nitrate ultimately to molecular nitrogen by denitrifying bacteria, such as Pseudomonas, dissimilatory nitrate reduction from nitrate to ammonia by many bacteria including Enterobacteria, and annamox or anaerobic ammonium oxidation for conversion of nitrite and ammonium ion directly to molecular nitrogen by certain Planctomycetota. In the nitrogen cycle, eukaryotes are involved only in the energy-consuming assimilatory nitrate reduction. More details of organism groups responsible for each transformation step can be viewed from Taxonomy mapping.

Dissimilatory nitrate reduction, nitrate => ammonia (module M00530, complete in this genome)
(1) Nitrate => Nitrite. Nitrite + Acceptor + H2O <=> Nitrate + Reduced acceptor (R00798, EC 1.7.99.-). Catalysed by nitrate reductase / nitrite oxidoreductase, alpha subunit: EcolC_2188, EcolC_2399; nitrate reductase / nitrite oxidoreductase, beta subunit: EcolC_2189, EcolC_2398; nitrate reductase gamma subunit: EcolC_2191, EcolC_2396; nitrate reductase (cytochrome): EcolC_1444; nitrate reductase (cytochrome), electron transfer subunit: EcolC_1447. Alternatively: Nitrate + Hydroquinone <=> Nitrite + Quinone + H2O (R09497, EC 1.7.5.1). Catalysed by nitrate reductase / nitrite oxidoreductase, alpha subunit: EcolC_2188, EcolC_2399; nitrate reductase / nitrite oxidoreductase, beta subunit: EcolC_2189, EcolC_2398; nitrate reductase gamma subunit: EcolC_2191, EcolC_2396. Alternatively: 2 Ferrocytochrome + Nitrate <=> 2 Ferricytochrome + Nitrite + H2O (R03071, EC 1.9.6.1). Catalysed by nitrate reductase (cytochrome): EcolC_1444.
(2) Nitrite => Ammonia. Ammonia + 3 NAD+ + 2 H2O <=> Nitrite + 3 NADH + 3 H+ (R00787, EC 1.7.1.15). Catalysed by nitrite reductase (NADH) large subunit: EcolC_0347; nitrite reductase (NADH) small subunit: EcolC_0346. Alternatively: Ammonia + 2 H2O + 6 Ferricytochrome c <=> Nitrite + 6 Ferrocytochrome c + 6 H+ (R05712, EC 1.7.2.2). Catalysed by nitrite reductase (cytochrome c-552): EcolC_3957.

Modules complete in this genome
Dissimilatory nitrate reduction, nitrate => ammonia (M00530)
